Synthesis and degradation of ketone bodies in Prauserella marina
Subsystem of KBase model GCF_002240355.1, a genome-scale metabolic model of Prauserella marina. It holds 3 reactions and 7 genes.
The model file names no subsystems; reactions are grouped by the subsystem or pathway that their identifiers have in BiGG, VMH, KEGG or MetaCyc, so a group may be only a fragment of its pathway.

reaction | equation | compartment | EC | gene rule | PMID
rxn00992_c0: (R)-3-Hydroxybutanoate:NAD+ oxidoreductase | NAD + (R)-3-Hydroxybutanoate ⇌ NADH + H+ + Acetoacetate | cytosol | 1.1.1.30 | BAY61_RS25150 | -
rxn00290_c0: succinyl-CoA:acetoacetate CoA-transferase | Succinyl-CoA + Acetoacetate ⇌ Succinate + Acetoacetyl-CoA | cytosol | 2.8.3.5 | BAY61_RS13150 or BAY61_RS13145 | -
rxn00991_c0: (S)-3-hydroxy-3-methylglutaryl-CoA acetoacetate-lyase (acetyl-CoA-forming) | HMG-CoA ⇌ Acetyl-CoA + Acetoacetate | cytosol | 4.1.3.4 | BAY61_RS13065 and BAY61_RS22745 and BAY61_RS22800 and BAY61_RS03815 | -